2702.327 (emmamglass/bacterialvaginosis_interactions): Selenocompound metabolism
Organism: Gardnerella vaginalis
4 reactions and 11 genes.
The model file names no subsystems; reactions are grouped by the subsystem or pathway that their identifiers have in BiGG, VMH, KEGG or MetaCyc, so a group may be only a fragment of its pathway.
Identifiers like cmr:Cycma_1744 are KEGG genes, often of other species, which seem to stand in for this genome's matching genes.

1. Hydrogen selenide:NADP+ oxidoreductase, EC 1.8.1.-, 1.8.1.9
   Selenite + 3 NADPH + 4 H+ <=> 3 H2O + 3 NADP + Selenide  (cytosol)
   Genes: cmr:Cycma_1744 or tsm:ASU32_13775 or tvo:TVG1183005 or gvg:HMPREF0421_20118

2. methaneselenol:NADP+ oxidoreductase, EC 1.8.1.9
   Methylselenic acid + 2 NADPH + 3 H+ <=> Methaneselenol + 2 H2O + 2 NADP  (cytosol)
   Genes: cmr:Cycma_1744 or tsm:ASU32_13775 or tvo:TVG1183005 or gvg:HMPREF0421_20118

3. ATP:selenate adenylyltransferase, EC 2.7.7.4
   Selenate + ATP <=> PPi + Adenylylselenate  (cytosol)
   Genes: azt:TSH58p_03810 or gak:X907_0578 or pmob:HG718_01310 or abq:ABAZ39_06030 or rpe:RPE_1761

4. 5-methyltetrahydropteroyltri-L-glutamate:L-selenohomocysteine Se-methyltransferase, EC 2.1.1.13, 2.1.1.14
   5-Methyltetrahydropteroyltri-L-glutamate + Selenohomocysteine <=> Tetrahydropteroyltri-L-glutamate + Selenomethionine  (cytosol)
   Genes: gvh:HMPREF9231_0819 or daa:AKL17_2636

Genes: cmr:Cycma_1744, tsm:ASU32_13775, tvo:TVG1183005, gvg:HMPREF0421_20118, azt:TSH58p_03810, gak:X907_0578, pmob:HG718_01310, abq:ABAZ39_06030, rpe:RPE_1761, gvh:HMPREF9231_0819, daa:AKL17_2636